Glucosinolate biosynthesis in Zobellia galactanivorans (strain DSM 12802 / CIP 106680 / NCIMB 13871 / Dsij)
Subsystem of Path2Models BMID000000140290, a genome-scale metabolic model of Zobellia galactanivorans (strain DSM 12802 / CIP 106680 / NCIMB 13871 / Dsij). It holds 3 reactions and 2 genes.
The model assigns no subsystems; reactions are grouped by the KEGG pathway of their KEGG reaction, so a group may be only a fragment of its pathway. Arrows are two-way because the pipeline did not curate directions.

- 3-methyl-2-oxobutanoate + L-glutamate <=> L-valine zwitterion + 2-oxoglutarate in the intracellular. L-Valine:2-oxoglutarate aminotransferase (EC 2.6.1.42, 2.6.1.6), encoded by zobellia_2819 or zobellia_3959.
- 2-oxoglutarate + L-isoleucine zwitterion <=> (S)-3-methyl-2-oxovalerate + L-glutamate in the intracellular. L-Isoleucine:2-oxoglutarate aminotransferase (EC 2.6.1.42, 2.6.1.67), encoded by zobellia_2819 or zobellia_3959.
- 4-methyl-2-oxopentanoate + L-glutamate <=> L-leucine zwitterion + 2-oxoglutarate in the intracellular. L-Leucine:2-oxoglutarate aminotransferase (EC 2.6.1.42, 2.6.1.6, 2.6.1.67), encoded by zobellia_2819 or zobellia_3959.

Genes: zobellia_2819, zobellia_3959